One subsystem of 1019.50 (emmamglass/PATHGENN), a genome-scale metabolic model of Capnocytophaga sputigena: 23 reactions and 14 genes.
The model file names no subsystems; reactions are grouped by the subsystem or pathway that their identifiers have in BiGG, VMH, KEGG or MetaCyc, so a group may be only a fragment of its pathway.
Identifiers like capn:CBG49_11045 are KEGG genes, often of other species, which seem to stand in for this genome's matching genes.

reaction | equation | compartment | EC | gene rule | PMID
Phsophatidyl-L-serine carboxy-lyase | ps_BS + H+ ⇌ Phosphatidylethanolamine + CO2 | cytosol | 4.1.1.65 | capn:CBG49_11045 | -
S-Adenosyl-L-methionine:phosphatidylethanolamine N-methyltransferase | S-Adenosyl-L-methionine + Phosphatidylethanolamine ⇌ Phosphatidyl-N-methylethanolamine + S-Adenosyl-homocysteine + H+ | cytosol | 2.1.1.17 | chrs:EAG08_00315 | -
S-Adenosyl-L-Methionine:Phosphatidyl-N-Dimethylethanolamine N-Methyltransferase | Phosphatidyl-N-dimethylethanolamine + S-Adenosyl-L-methionine ⇌ Lecithin + S-Adenosyl-homocysteine + H+ | cytosol | 2.1.1.71 | chrs:EAG08_00315 | -
Phosphatidyl-N-Methylethanolamine N-Methyltransferase | S-Adenosyl-L-methionine + Phosphatidyl-N-methylethanolamine ⇌ S-Adenosyl-homocysteine + H+ + Phosphatidyl-N-dimethylethanolamine | cytosol | 2.1.1.71 | chrs:EAG08_00315 | -
Phosphatidylcholine 2-acylhydrolase | H2O + Lecithin ⇌ H+ + 2-Lysolecithin + Fatty acid | cytosol | 3.1.1.4 | cspu:CGC55_01970 | -
2-Lysophosphatidylcholine Acylhydrolase | 2-Lysolecithin + H2O ⇌ Carboxylic acid + H+ + Glycerophosphocholine | cytosol | 3.1.1.5 | dal:Dalk_2094 or gai:IMCC3135_25225 | -
L-2-Lysophosphatidylethanolamine aldehydohydrolase | L-1-Lysophosphatidylethanolamine + H2O ⇌ Carboxylic acid + Glycerophosphoethanolamine + H+ | cytosol | 3.1.1.5 | dal:Dalk_2094 or gai:IMCC3135_25225 | -
1-Acyl-sn-glycero-3-phosphoethanolamine aldehydohydrolase | L-2-Lysophosphatidylethanolamine + H2O ⇌ Carboxylic acid + H+ + Glycerophosphoethanolamine | cytosol | 3.1.1.5 | dal:Dalk_2094 or gai:IMCC3135_25225 | -
Phosphatidylserine 1-acylhydrolase | H2O + ps_BS ⇌ 2-Acyl-sn-glycero-3-phosphoserine + Carboxylic acid + H+ | cytosol | 3.1.1.32 | cspu:CGC55_01970 | -
Phosphatidylethanolamine 2-acylhydrolase | H2O + Phosphatidylethanolamine ⇌ L-2-Lysophosphatidylethanolamine + Carboxylic acid + H+ | cytosol | 3.1.1.4 | cspu:CGC55_01970 | -
Phosphatidylethanolamine 1-acylhydrolase | H2O + Phosphatidylethanolamine ⇌ Carboxylic acid + H+ + L-1-Lysophosphatidylethanolamine | cytosol | 3.1.1.32 | cspu:CGC55_01970 | -
Glycerophosphodiester phosphodiesterase (Glycerophosphoethanolamine) | H2O + Glycerophosphoethanolamine → Glycerol-3-phosphate + Aminoethanol + H+ | cytosol | 3.1.4.2, 3.1.4.46 | euz:DVS28_a5011 or cspu:CGC55_10895 | -
CDPdiacylglycerol:sn-glycerol-3-phosphate 3-phosphatidyltransferase | Glycerol-3-phosphate + CDP-diacylglycerol ⇌ Phosphatidylglycerophosphate + CMP + H+ | cytosol | 2.7.8.5 | capn:CBG49_14155 | -
1.1.1.8-RXN | NAD + Glycerol-3-phosphate ⇌ NADH + H+ + Glycerone-phosphate | cytosol | 1.1.1.8, 1.1.1.94 | cspu:CGC55_12250 | -
Glycerol-3-Phosphate Dehydrogenase (Nad(P)+)-(Nadp) | NADP + Glycerol-3-phosphate ⇌ NADPH + H+ + Glycerone-phosphate | cytosol | 1.1.1.94 | cspu:CGC55_12250 | -
Phosphatidylethanolamine phosphatidohydrolase | H2O + Phosphatidylethanolamine ⇌ H+ + Aminoethanol + 1,2-diacyl-sn-glycerol 3-phosphate | cytosol | 3.1.4.4 | fsi:Flexsi_0525 | -
CTP:phosphatidate cytidyltransferase | CTP + 1,2-diacyl-sn-glycerol 3-phosphate ⇌ CDP-diacylglycerol + PPi | cytosol | 2.7.7.41 | cspu:CGC55_06050 or cspu:CGC55_13260 | -
Cdp-Diacylglycerol:Phosphatidylglycerol 3-Phosphatidyltransferase | CDP-diacylglycerol + Phosphatidylglycerol ⇌ Cardiolipin + CMP + H+ | cytosol | 2.7.8.- | cspu:CGC55_07290 | -
Phosphatidylcholine phosphatidohydrolase | H2O + Lecithin ⇌ H+ + Choline + 1,2-diacyl-sn-glycerol 3-phosphate | cytosol | 3.1.4.4 | fsi:Flexsi_0525 | -
2-Acyl-sn-glycero-3-phosphocholine acylhydrolase | 3-Lysolecithin + H2O ⇌ Glycerophosphocholine + Fatty acid + H+ | cytosol | 3.1.1.5 | dal:Dalk_2094 or gai:IMCC3135_25225 | -
Sn-Glycero-3-Phosphocholine Glycerophosphohydrolase | H2O + Glycerophosphocholine → Choline + H+ + Glycerol-3-phosphate | cytosol | 3.1.4.2, 3.1.4.46 | euz:DVS28_a5011 or cspu:CGC55_10895 | -
Phosphatidylcholine 1-acylhydrolase | H2O + Lecithin ⇌ H+ + 3-Lysolecithin + Fatty acid | cytosol | 3.1.1.32 | cspu:CGC55_01970 | -
Geranylgeranyl Diphosphate:Sn-3-O-(Geranylgeranyl)Glycerol 1-Phosphate Geranylgeranyltransferase | sn-3-O-(Geranylgeranyl)glycerol 1-phosphate + Geranylgeranyl diphosphate → 2,3-Bis-O-(geranylgeranyl)glycerol 1-phosphate + PPi + H+ | cytosol | 2.5.1.42 | cspu:CGC55_05750 | -

Subsystem: Glycerophospholipid metabolism